A KEGG organism pathway
Organism: Yersinia pseudotuberculosis IP 32953 (serotype 1) (Prokaryotes > Bacteria > Enterobacteria > Yersinia)
Genes are placed on KEGG's reference pathway by orthology. The organism may not use every step.

[Reaction sequence 1]
1) Chorismate <=> Isochorismate (R01717, EC 5.4.4.2). Catalysed by menaquinone-specific isochorismate synthase: menF (BZ17_4077).
2) Isochorismate => 2-Succinyl-5-enolpyruvyl-6-hydroxy-3-cyclohexene-1-carboxylate. Isochorismate + 2-Oxoglutarate <=> 2-Succinyl-5-enolpyruvyl-6-hydroxy-3-cyclohexene-1-carboxylate + CO2 (R08165, EC 2.2.1.9). Catalysed by 2-succinyl-5-enolpyruvyl-6-hydroxy-3-cyclohexene-1-carboxylate synthase: menD (BZ17_4078).
3) 2-Succinyl-5-enolpyruvyl-6-hydroxy-3-cyclohexene-1-carboxylate => (1R,6R)-6-Hydroxy-2-succinylcyclohexa-2,4-diene-1-carboxylate. 2-Succinyl-5-enolpyruvyl-6-hydroxy-3-cyclohexene-1-carboxylate <=> (1R,6R)-6-Hydroxy-2-succinylcyclohexa-2,4-diene-1-carboxylate + Pyruvate (R08166, EC 4.2.99.20). Catalysed by 2-succinyl-6-hydroxy-2,4-cyclohexadiene-1-carboxylate synthase: menH (BZ17_4079).
4) (1R,6R)-6-Hydroxy-2-succinylcyclohexa-2,4-diene-1-carboxylate => 2-Succinylbenzoate. 2-Succinylbenzoate + H2O <=> (1R,6R)-6-Hydroxy-2-succinylcyclohexa-2,4-diene-1-carboxylate (R04031, EC 4.2.1.113). Catalysed by o-succinylbenzoate synthase: menC (BZ17_4081).
5) 2-Succinylbenzoate => 2-Succinylbenzoyl-CoA. ATP + 2-Succinylbenzoate + CoA <=> AMP + Diphosphate + 2-Succinylbenzoyl-CoA (R04030, EC 6.2.1.26). Catalysed by o-succinylbenzoate---CoA ligase: menE (BZ17_4082).
6) 2-Succinylbenzoyl-CoA <=> 1,4-Dihydroxy-2-naphthoyl-CoA. 2-Succinylbenzoyl-CoA <=> 1,4-Dihydroxy-2-naphthoyl-CoA + H2O (R07263, EC 4.1.3.36). Catalysed by naphthoate synthase: menB (BZ17_4080).
7) 1,4-Dihydroxy-2-naphthoyl-CoA => 1,4-Dihydroxy-2-naphthoate. 1,4-Dihydroxy-2-naphthoyl-CoA + H2O <=> 1,4-Dihydroxy-2-naphthoate + CoA (R07262, EC 3.1.2.28). Catalysed by 1,4-dihydroxy-2-naphthoyl-CoA hydrolase: ydiI (BZ17_139).
8) 1,4-Dihydroxy-2-naphthoate + all-trans-Polyprenyl diphosphate => Demethylmenaquinol. all-trans-Polyprenyl diphosphate + 1,4-Dihydroxy-2-naphthoate <=> Demethylmenaquinol + Diphosphate + CO2 (R10757, EC 2.5.1.74). Catalysed by 1,4-dihydroxy-2-naphthoate polyprenyltransferase: menA (BZ17_2501).
9) Demethylmenaquinol => Menaquinol. Demethylmenaquinol + S-Adenosyl-L-methionine <=> Menaquinol + S-Adenosyl-L-homocysteine (R09736, EC 2.1.1.163). Catalysed by demethylmenaquinone methyltransferase / 2-methoxy-6-polyprenyl-1,4-benzoquinol methylase: ubiE (BZ17_2328).

[Reaction sequence 2]
1) Chorismate <=> 4-Hydroxybenzoate. 4-Hydroxybenzoate + Pyruvate <=> Chorismate (R01302, EC 4.1.3.40). Catalysed by chorismate lyase: BZ17_2204.
2) 4-Hydroxybenzoate + all-trans-Polyprenyl diphosphate => 4-Hydroxy-3-polyprenylbenzoate. all-trans-Polyprenyl diphosphate + 4-Hydroxybenzoate <=> 4-Hydroxy-3-polyprenylbenzoate + Diphosphate (R05000, EC 2.5.1.39). Catalysed by 4-hydroxybenzoate polyprenyltransferase: ubiA (BZ17_2203).
3) 4-Hydroxy-3-polyprenylbenzoate => 2-Polyprenylphenol. 2-Polyprenylphenol + CO2 <=> 4-Hydroxy-3-polyprenylbenzoate (R04985, EC 4.1.1.98). Catalysed by 4-hydroxy-3-polyprenylbenzoate decarboxylase: BZ17_2319; flavin prenyltransferase: BZ17_4028.
4) 2-Polyprenylphenol => 2-Polyprenyl-6-hydroxyphenol. 2-Polyprenylphenol + NADPH + H+ + Oxygen <=> 2-Polyprenyl-6-hydroxyphenol + NADP+ + H2O (R08768, EC 1.14.13.240). Catalysed by 2-polyprenylphenol 6-hydroxylase: BZ17_3428.
5) 2-Polyprenyl-6-hydroxyphenol => 2-Polyprenyl-6-methoxyphenol. 2-Polyprenyl-6-hydroxyphenol + S-Adenosyl-L-methionine <=> 2-Polyprenyl-6-methoxyphenol + S-Adenosyl-L-homocysteine (R08769, EC 2.1.1.222). Catalysed by 2-polyprenyl-6-hydroxyphenyl methylase / 3-demethylubiquinone-9 3-methyltransferase: ubiG (BZ17_1272).
6) 2-Polyprenyl-6-methoxyphenol => 2-Methoxy-6-all-trans-polyprenyl-1,4-benzoquinol. 2-Polyprenyl-6-methoxyphenol + Oxygen <=> 2-Methoxy-6-all-trans-polyprenyl-1,4-benzoquinol + H2O (R12658, EC 1.14.13.-). Catalysed by 2-octaprenyl-6-methoxyphenol hydroxylase: ubiH (BZ17_3427).
7) 2-Methoxy-6-all-trans-polyprenyl-1,4-benzoquinol => 5-Methoxy-2-methyl-3-(all-trans-polyprenyl)benzene-1,4-diol. S-Adenosyl-L-methionine + 2-Methoxy-6-all-trans-polyprenyl-1,4-benzoquinol <=> S-Adenosyl-L-homocysteine + 5-Methoxy-2-methyl-3-(all-trans-polyprenyl)benzene-1,4-diol (R09737, EC 2.1.1.201). Catalysed by demethylmenaquinone methyltransferase / 2-methoxy-6-polyprenyl-1,4-benzoquinol methylase: ubiE.
8) 5-Methoxy-2-methyl-3-(all-trans-polyprenyl)benzene-1,4-diol => 3-Demethylubiquinol. 5-Methoxy-2-methyl-3-(all-trans-polyprenyl)benzene-1,4-diol + Reduced acceptor + Oxygen <=> 3-Demethylubiquinol + Acceptor + H2O (R12067, EC 1.14.99.60). Catalysed by 3-demethoxyubiquinol 3-hydroxylase: BZ17_1429.
9) 3-Demethylubiquinol => Ubiquinol. S-Adenosyl-L-methionine + 3-Demethylubiquinol <=> S-Adenosyl-L-homocysteine + Ubiquinol (R12657, EC 2.1.1.64). Catalysed by 2-polyprenyl-6-hydroxyphenyl methylase / 3-demethylubiquinone-9 3-methyltransferase: ubiG.

[Reaction sequence 3]
1) Chorismate <=> 4-Hydroxybenzoate. Reaction R01302 (BZ17_2204), as in step 1 of reaction sequence 2.
2) 4-Hydroxybenzoate + all-trans-Polyprenyl diphosphate => 4-Hydroxy-3-polyprenylbenzoate. Reaction R05000 (ubiA), as in step 2 of reaction sequence 2.
3) 4-Hydroxy-3-polyprenylbenzoate => 2-Polyprenylphenol. Reaction R04985 (BZ17_2319, BZ17_4028), as in step 3 of reaction sequence 2.
4) 2-Polyprenylphenol => 2-Polyprenyl-6-hydroxyphenol. 2-Polyprenylphenol + Prephenate + Acceptor <=> 2-Polyprenyl-6-hydroxyphenol + Phenylpyruvate + CO2 + Reduced acceptor (R13439, EC 1.97.1.15). Catalysed by 2-(all-trans-polyprenyl)phenol 6-hydroxylase (prephenate) UbiU: BZ17_2068; 2-(all-trans-polyprenyl)phenol 6-hydroxylase (prephenate) UbiV: BZ17_2069.
5) 2-Polyprenyl-6-hydroxyphenol => 2-Polyprenyl-6-methoxyphenol. Reaction R08769 (ubiG), as in step 5 of reaction sequence 2.
6) 2-Polyprenyl-6-methoxyphenol => 2-Methoxy-6-all-trans-polyprenyl-1,4-benzoquinol. 2-Polyprenyl-6-methoxyphenol + Prephenate + Acceptor <=> 2-Methoxy-6-all-trans-polyprenyl-1,4-benzoquinol + Phenylpyruvate + CO2 + Reduced acceptor (R13440, EC 1.97.1.15). Catalysed by 2-(all-trans-polyprenyl)phenol 6-hydroxylase (prephenate) UbiU: BZ17_2068; 2-(all-trans-polyprenyl)phenol 6-hydroxylase (prephenate) UbiV: BZ17_2069.
7) 2-Methoxy-6-all-trans-polyprenyl-1,4-benzoquinol => 5-Methoxy-2-methyl-3-(all-trans-polyprenyl)benzene-1,4-diol. Reaction R09737 (ubiE), as in step 7 of reaction sequence 2.
8) 5-Methoxy-2-methyl-3-(all-trans-polyprenyl)benzene-1,4-diol => 3-Demethylubiquinol. 5-Methoxy-2-methyl-3-(all-trans-polyprenyl)benzene-1,4-diol + Prephenate + Acceptor <=> 3-Demethylubiquinol + Phenylpyruvate + CO2 + Reduced acceptor (R13441, EC 1.97.1.15). Catalysed by 2-(all-trans-polyprenyl)phenol 6-hydroxylase (prephenate) UbiU: BZ17_2068; 2-(all-trans-polyprenyl)phenol 6-hydroxylase (prephenate) UbiV: BZ17_2069.
9) 3-Demethylubiquinol => Ubiquinol. Reaction R12657 (ubiG), as in step 9 of reaction sequence 2.

[Further reactions]
- Phylloquinone => Phylloquinol. Phylloquinone + NADH + H+ <=> Phylloquinol + NAD+ (R03816, EC 1.6.5.2). Catalysed by NAD(P)H dehydrogenase (quinone): wrbA (BZ17_772); NAD(P)H dehydrogenase (quinone): BZ17_27.
- Links 2-Polyprenyl-3-methyl-6-methoxy-1,4-benzoquinone and 2-Polyprenyl-3-methyl-5-hydroxy-6-methoxy-1,4-benzoquinone. 2-Polyprenyl-3-methyl-6-methoxy-1,4-benzoquinone + Reduced acceptor + Oxygen <=> 2-Polyprenyl-3-methyl-5-hydroxy-6-methoxy-1,4-benzoquinone + Acceptor + H2O (R08775, EC 1.14.13.-). Catalysed by 3-demethoxyubiquinol 3-hydroxylase: BZ17_1429.
- Menaquinone => Menaquinol. Menaquinone + H+ + NADH <=> Menaquinol + NAD+ (R02964, EC 1.6.5.2). Catalysed by NAD(P)H dehydrogenase (quinone): wrbA; NAD(P)H dehydrogenase (quinone): BZ17_27.
- 2-Polyprenyl-6-methoxyphenol + Oxygen <=> 2-Polyprenyl-6-methoxy-1,4-benzoquinone + H2O (R08773, EC 1.14.13.-). Catalysed by 2-octaprenyl-6-methoxyphenol hydroxylase: ubiH.
- 2-Polyprenyl-6-methoxy-1,4-benzoquinone + S-Adenosyl-L-methionine <=> 2-Polyprenyl-3-methyl-6-methoxy-1,4-benzoquinone + S-Adenosyl-L-homocysteine (R08774). Catalysed by demethylmenaquinone methyltransferase / 2-methoxy-6-polyprenyl-1,4-benzoquinol methylase: ubiE.

[Other genes on the map]
- BZ17_2067: hypothetical protein [K24843]

Name of this pathway: Ubiquinone and other terpenoid-quinone biosynthesis - Yersinia pseudotuberculosis IP 32953 (serotype 1)
KEGG pathway ypo00130
Class: Metabolism > Metabolism of cofactors and vitamins

[Modules complete in this genome]
- Menaquinone biosynthesis, chorismate (+ polyprenyl-PP) => menaquinol (M00116)
- Ubiquinone biosynthesis, prokaryotes, chorismate (+ polyprenyl-PP) => ubiquinol (M00117)
- Ubiquinone biosynthesis, O2-independent, prokaryotes, chorismate (+ polyprenyl-PP) => ubiquinol (M00989)
